One subsystem of Path2Models BMID000000142275, a genome-scale metabolic model of Pyrococcus furiosus COM1: 8 reactions and 3 genes.
The model assigns no subsystems; reactions are grouped by the KEGG pathway of their KEGG reaction, so a group may be only a fragment of its pathway. Arrows are two-way because the pipeline did not curate directions.

reaction | equation | compartment | EC | gene rule | PMID
R07763 | H(+) + 3-Oxostearoyl-[acp] + NADPH <-> 3-Hydroxyoctadecanoyl-[acp] + NADP(+) | intracellular | 1.1.1.100 | PFC_RS07350 [PFC_07455] or PFC_RS08975 [PFC_09090] or PFC_RS09210 [PFC_09325] | -
(3R)-3-Hydroxypalmitoyl-[acyl-carrier-protein]:NADP+ oxidoreductase | H(+) + 3-oxopalmitoyl-[acyl-carrier protein] + NADPH <-> (3R)-3-Hydroxypalmitoyl-[acyl-carrier protein] + NADP(+) | intracellular | 1.1.1.100, 2.3.1.85, 2.3.1.86 | PFC_RS07350 [PFC_07455] or PFC_RS08975 [PFC_09090] or PFC_RS09210 [PFC_09325] | -
(3R)-3-Hydroxytetradecanoyl-[acyl-carrier-protein]:NADP+ oxidoreductase | H(+) + 3-Oxotetradecanoyl-[acp] + NADPH <-> (3R)-3-Hydroxytetradecanoyl-[acyl-carrier protein] + NADP(+) | intracellular | 1.1.1.100, 2.3.1.85, 2.3.1.86 | PFC_RS07350 [PFC_07455] or PFC_RS08975 [PFC_09090] or PFC_RS09210 [PFC_09325] | -
(3R)-3-Hydroxydodecanoyl-[acyl-carrier-protein]:NADP+ oxidoreductase | H(+) + 3-Oxododecanoyl-[acp] + NADPH <-> (R)-3-Hydroxydodecanoyl-[acp] + NADP(+) | intracellular | 1.1.1.100, 2.3.1.85, 2.3.1.86 | PFC_RS07350 [PFC_07455] or PFC_RS08975 [PFC_09090] or PFC_RS09210 [PFC_09325] | -
(3R)-3-Hydroxydecanoyl-[acyl-carrier-protein]:NADP+ oxidoreductase | H(+) + 3-Oxodecanoyl-[acp] + NADPH <-> (3R)-3-Hydroxydecanoyl-[acyl-carrier protein] + NADP(+) | intracellular | 1.1.1.100, 2.3.1.85, 2.3.1.86 | PFC_RS07350 [PFC_07455] or PFC_RS08975 [PFC_09090] or PFC_RS09210 [PFC_09325] | -
(3R)-3-Hydroxyoctanoyl-[acyl-carrier-protein]:NADP+ oxidoreductase | H(+) + 3-Oxooctanoyl-[acp] + NADPH <-> (3R)-3-Hydroxyoctanoyl-[acyl-carrier protein] + NADP(+) | intracellular | 1.1.1.100, 2.3.1.85, 2.3.1.86 | PFC_RS07350 [PFC_07455] or PFC_RS08975 [PFC_09090] or PFC_RS09210 [PFC_09325] | -
(3R)-3-Hydroxyhexanoyl-[acyl-carrier-protein]:NADP+ oxidoreductase | H(+) + 3-Oxohexanoyl-[acp] + NADPH <-> (R)-3-Hydroxyhexanoyl-[acp] + NADP(+) | intracellular | 1.1.1.100, 2.3.1.85, 2.3.1.86 | PFC_RS07350 [PFC_07455] or PFC_RS08975 [PFC_09090] or PFC_RS09210 [PFC_09325] | -
(3R)-3-Hydroxybutanoyl-[acyl-carrier protein]:NADP+ oxidoreductase | H(+) + acetoacetyl-[acyl-carrier protein] + NADPH <-> NADP(+) + (3R)-3-Hydroxybutanoyl-[acyl-carrier protein] | intracellular | 1.1.1.100, 2.3.1.85, 2.3.1.86 | PFC_RS07350 [PFC_07455] or PFC_RS08975 [PFC_09090] or PFC_RS09210 [PFC_09325] | -

Genes: PFC_RS07350, PFC_RS08975, PFC_RS09210

Subsystem: Fatty acid biosynthesis